One subsystem of AGORA2 Streptococcus mutans TCI 222, a genome-scale metabolic model of Streptococcus mutans TCI 222, version 2.01: 9 reactions and 16 genes.

- 2-Hydroxybutyrate + NAD+ <-> 2-Oxobutanoate + H+ + NADH in the cytosol. 2-Hydroxybutyrate:NAD+ Oxidoreductase (EC 1.1.1.27), encoded by I6L88_RS03870 [WP_002262228.1] or KA9_RS0104940.
- 2-Oxobutanoate + CoA -> Formate + Propanoyl-CoA in the cytosol. 2-Oxobutanoate formate lyase (EC 2.3.1.54), encoded by KA9_RS0101755 or KA9_RS0102170.
- phosphate + Propanoyl-CoA -> CoA + Propanoyl phosphate in the cytosol. Phosphate acetyltransferase (EC 2.3.1.8), encoded by pta [WP_002267685.1] or KA9_RS0104610.
- ADP + Propanoyl phosphate <-> ATP + Propionate in the cytosol. Propionate kinase (EC 2.7.2.1), encoded by KA9_RS0105765 or WP_002263147.1 or I6L88_RS00060 [WP_002263443.1] or KA9_RS0108585.
- (S)-methylmalonyl-CoA(5-) + Pyruvate <-> Oxaloacetate + Propanoyl-CoA in the cytosol. S 2 Methyl 3 oxopropanoyl CoA pyruvate carboxyltransferase, encoded by KA9_RS0103785 or WP_002271922.1.
- Malonyl-CoA + Pyruvate <-> Acetyl-CoA + Oxaloacetate in the cytosol. Malonyl CoA pyruvate carboxytransferase, encoded by KA9_RS0103785 or WP_002271922.1.
- Acetoacetate + ATP + CoA -> Acetoacetyl-CoA + AMP + Diphosphate in the cytosol. Acetoacetyl Coenzyme A:Acetate Coa-Transferase (EC 6.2.1.16), encoded by unknown gene and KA9_RS0105965.
- ATP + H+ + Isobutyrate, 2-Methylpropanoate <-> 2-Methylpropanoyl phosphate + ADP in the cytosol. ATP:branched-chain-fatty-acid 1-phosphotransferase, encoded by WP_002266870.1.
- CoA + 3-oxopropanoate + NADP+ <-> H+ + Malonyl-CoA + NADPH in the cytosol. 3-Oxopropanoate:NADP+ oxidoreductase (decarboxylating, CoA-acetylating), encoded by I6L88_RS04405 [WP_002263802.1] or KA9_RS0104355.

Subsystem: Propanoate metabolism